Glutathione metabolism in Haemophilus influenzae F3047
Subsystem of Path2Models BMID000000141952, a genome-scale metabolic model of Haemophilus influenzae F3047. It holds 6 reactions and 11 genes.
The model assigns no subsystems; reactions are grouped by the KEGG pathway of their KEGG reaction, so a group may be only a fragment of its pathway. Arrows are two-way because the pipeline did not curate directions.

1. 6-phospho-D-gluconate:NADP+ 2-oxidoreductase (decarboxylating), EC 1.1.1.-, 1.1.1.44
   CO(2) + D-ribulose 5-phosphate(2-) + NADPH <-> 6-phosphonatooxy-D-gluconate + NADP(+)  (intracellular)
   Genes: HICON_08640 or MetaCyc_GJ9O_617_MONOMER

2. D-glucose-6-phosphate:NADP+ 1-oxidoreductase, EC 1.1.1.49
   H(+) + 6-O-phosphono-D-glucono-1,5-lactone + NADPH <-> NADP(+) + beta-D-glucose 6-phosphate(2-)  (intracellular)
   Genes: HICON_08610 or MetaCyc_GJ9O_614_MONOMER

3. glutathione:NADP+ oxidoreductase, EC 1.6.4.2, 1.8.1.7
   H(+) + glutathione disulfide(2-) + NADPH <-> NADP(+) + 2 glutathione  (intracellular)
   Genes: HICON_13120 or MetaCyc_GJ9O_1077_MONOMER

4. RX:glutathione R-transferase, EC 2.5.1.18
   hexyl group + R-S-Glutathione <-> glutathione + RX  (intracellular)
   Genes: HICON_02760

5. R04951, EC 3.4.11.1, 3.4.11.2, 3.4.11.23, 3.4.13.-
   H2O + R-S-Cysteinylglycine <-> S-alkyl-L-cysteine + glycine  (intracellular)
   Genes: HICON_00440 or HICON_13830 or HICON_05270 or HICON_08130

6. L-cysteinylglycine dipeptidase, EC 3.4.11.1, 3.4.11.2, 3.4.11.23, 3.4.13.-, 3.4.13.18, 3.4.13.3
   H2O + L-cysteinylglycine <-> glycine + L-cysteine zwitterion  (intracellular)
   Genes: HICON_00440 or HICON_13830 or HICON_05270 or HICON_08130

Genes: HICON_08640, MetaCyc_GJ9O_617_MONOMER, HICON_08610, MetaCyc_GJ9O_614_MONOMER, HICON_00440, HICON_13830, HICON_05270, HICON_08130, HICON_02760, HICON_13120, MetaCyc_GJ9O_1077_MONOMER